One subsystem of AGORA2 Enterococcus faecium CRL1879, a genome-scale metabolic model of Enterococcus faecium CRL1879, version 2.01: 4 reactions and 5 genes.

reaction | equation | compartment | EC | gene rule | PMID
Erythrose 4-phosphate dehydrogenase | D-Erythrose 4-phosphate + H2O + NAD+ <-> 4-Phospho-D-erythronate + 2 H+ + NADH | cytosol | 1.2.1.72 | 1295527.3.1755.peg or 1295527.3.2978.peg | -
Erythronate 4-phosphate (4per) dehydrogenase | 4-Phospho-D-erythronate + NAD+ <-> H+ + NADH + 2-Oxo-3-hydroxy-4-phosphobutanoate | cytosol | 1.1.1.290 | 1295527.3.2260_4.peg or 1295527.3.3005_4.peg | -
Pyridoxine biosynthesis glutamine amidotransferase | Glyceraldehyde 3-phosphate + L-glutamine + D-ribulose 5-phosphate(2-) -> L-glutamate + 3 H2O + H+ + phosphate + Pyridoxal 5-phosphate | cytosol | 2.4.2.- | - | -
Pyridoxal Kinase | ATP + Pyridoxal -> ADP + H+ + Pyridoxal 5-phosphate | cytosol | 2.7.1.35 | 1295527.3.2920_12.peg | -

Genes: 1295527.3.1755.peg, 1295527.3.2978.peg, 1295527.3.2260_4.peg, 1295527.3.3005_4.peg, 1295527.3.2920_12.peg

Subsystem: Vitamin B6 metabolism